Pathway: Metabolic pathways - Actinoplanes oblitus (part 8 of 9)
KEGG pathway aou01100
Organism: Actinoplanes oblitus (Prokaryotes > Bacteria > Actinomycetota > Actinoplanes)
Genes are placed on KEGG's reference pathway by orthology. The organism may not use every step.
Only part of this genome's gene assignments is listed here.

[Further reactions]
- dGDP <=> dGTP. dGTP + Pyruvate <=> dGDP + Phosphoenolpyruvate (R01858, EC 2.7.1.40). Catalysed by pyruvate kinase: pyk.
- dGDP <=> dGMP. ATP + dGMP <=> ADP + dGDP (R02090, EC 2.7.4.8). Catalysed by guanylate kinase: gmk.
- dCDP <=> dCMP. ATP + dCMP <=> ADP + dCDP (R01665, EC 2.7.4.25). Catalysed by CMP/dCMP kinase: cmk.
- Links Enzyme N6-(lipoyl)lysine + 4-Methyl-2-oxopentanoate and [Dihydrolipoyllysine-residue (2-methylpropanoyl)transferase] S-(3-methylbutanoyl)dihydrolipoyllysine. 4-Methyl-2-oxopentanoate + Enzyme N6-(lipoyl)lysine <=> [Dihydrolipoyllysine-residue (2-methylpropanoyl)transferase] S-(3-methylbutanoyl)dihydrolipoyllysine + CO2 (R01702, EC 1.2.4.4). Catalysed by 2-oxoisovalerate dehydrogenase E1 component subunit alpha: pdhA, ACTOB_004449; 2-oxoisovalerate dehydrogenase E1 component subunit beta: ACTOB_000080, ACTOB_004450; 2-oxoisovalerate dehydrogenase E1 component: ACTOB_001494.
- 1,4-beta-D-Mannan <=> D-Mannose. 1,4-beta-D-Mannan + (n-1) H2O <=> n D-Mannose (R01332, EC 3.2.1.78). Catalysed by mannan endo-1,4-beta-mannosidase: ACTOB_004327, ACTOB_004497; mannan endo-1,4-beta-mannosidase: ACTOB_005479.
- L-Alanine <=> Pyruvate. L-Alanine + NAD+ + H2O <=> Pyruvate + Ammonia + NADH + H+ (R00396, EC 1.4.1.1). Catalysed by alanine dehydrogenase: ald (ACTOB_005948), ald (ACTOB_006603).
- L-Alanine <=> D-Alanine (R00401, EC 5.1.1.1). Catalysed by alanine racemase: alr (ACTOB_000680), alr (ACTOB_008557).
- Formate <=> CO2. Formate + NAD+ <=> H+ + CO2 + NADH (R00519, EC 1.17.1.9). Catalysed by formate dehydrogenase major subunit: fdh (ACTOB_006367); formate dehydrogenase iron-sulfur subunit: ACTOB_006366.
- L-Citrulline <=> L-Arginine. L-Arginine + H2O <=> L-Citrulline + Ammonia (R00552, EC 3.5.3.6). Catalysed by arginine deiminase: ACTOB_002017, ACTOB_008690.
- N(omega)-Hydroxyarginine <=> Nitric oxide. 2 N(omega)-Hydroxyarginine + Reduced flavodoxin + 2 Oxygen <=> 2 L-Citrulline + 2 Nitric oxide + Oxidized flavodoxin + 2 H2O (R11713, EC 1.14.14.47). Catalysed by nitric-oxide synthase, bacterial: ACTOB_007751.
- 4-Guanidinobutanamide <=> 4-Guanidinobutanoate. 4-Guanidinobutanamide + H2O <=> 4-Guanidinobutanoate + Ammonia (R03180, EC 3.5.1.4). Catalysed by amidase: ACTOB_000803, ACTOB_004740, ACTOB_006110.
- D-Arginine <=> 5-Guanidino-2-oxopentanoate. D-Arginine + H2O + Oxygen <=> 5-Guanidino-2-oxopentanoate + Ammonia + Hydrogen peroxide (R02923, EC 1.4.3.3). Catalysed by D-amino-acid oxidase: ACTOB_007053, ACTOB_007446.
- L-Arginine <=> N(omega)-Hydroxyarginine. 2 L-Arginine + 2 Reduced flavodoxin + 2 Oxygen <=> 2 N(omega)-Hydroxyarginine + 2 Oxidized flavodoxin + 2 H2O (R11712, EC 1.14.14.47). Catalysed by nitric-oxide synthase, bacterial: ACTOB_007751.
- L-Citrulline <=> L-Arginine. 2 L-Arginine + 3 Reduced flavodoxin + 4 Oxygen <=> 2 L-Citrulline + 2 Nitric oxide + 3 Oxidized flavodoxin + 4 H2O (R11711, EC 1.14.14.47). Catalysed by nitric-oxide synthase, bacterial: ACTOB_007751.
- Indole <=> L-Tryptophan. L-Serine + Indole <=> L-Tryptophan + H2O (R00674, EC 4.2.1.20). Catalysed by tryptophan synthase alpha chain: trpA; tryptophan synthase beta chain: trpB.
- Pyridoxal phosphate <=> Pyridoxamine phosphate. Pyridoxamine phosphate + H2O + Oxygen <=> Pyridoxal phosphate + Ammonia + Hydrogen peroxide (R00277, EC 1.4.3.5). Catalysed by pyridoxamine 5'-phosphate oxidase: pdxH.
- Pyridoxamine phosphate <=> Pyridoxamine. ATP + Pyridoxamine <=> ADP + Pyridoxamine phosphate (R02493, EC 2.7.1.35). Catalysed by pyridoxine kinase: pdxY.
- D-Gluconic acid <=> 6-Phospho-D-gluconate. ATP + D-Gluconic acid <=> ADP + 6-Phospho-D-gluconate (R01737, EC 2.7.1.12). Catalysed by gluconokinase: ACTOB_001902; gluconokinase: ACTOB_003911.
- 2-Dehydro-3-deoxy-D-gluconate <=> (4S)-4,6-Dihydroxy-2,5-dioxohexanoate. 2-Dehydro-3-deoxy-D-gluconate + NAD+ <=> (4S)-4,6-Dihydroxy-2,5-dioxohexanoate + NADH + H+ (R01542, EC 1.1.1.127). Catalysed by 2-dehydro-3-deoxy-D-gluconate 5-dehydrogenase: kduD (ACTOB_002135).
- O-Phospho-L-serine <=> L-Cysteine. O-Phospho-L-serine + Hydrogen sulfide <=> L-Cysteine + Orthophosphate (R07274, EC 2.5.1.47). Catalysed by cysteine synthase: ACTOB_000202.
- Androstenedione <=> Androsta-1,4-diene-3,17-dione. Androstenedione + Acceptor <=> Androsta-1,4-diene-3,17-dione + Reduced acceptor (R09884, EC 1.3.99.4). Catalysed by 3-oxosteroid 1-dehydrogenase: kstD (ACTOB_004111), kstD (ACTOB_004206).
- Androsta-1,4-diene-3,17-dione <=> 9alpha-Hydroxyandrosta-1,4-diene-3,17-dione. Androsta-1,4-diene-3,17-dione + 2 Reduced ferredoxin + 2 H+ + Oxygen <=> 9alpha-Hydroxyandrosta-1,4-diene-3,17-dione + 2 Oxidized ferredoxin + H2O (R09860, EC 1.14.15.30). Catalysed by 3-ketosteroid 9alpha-monooxygenase subunit A: ACTOB_004118; 3-ketosteroid 9alpha-monooxygenase subunit B: ACTOB_004116.
- 3-Hydroxy-9,10-secoandrosta-1,3,5(10)-triene-9,17-dione <=> 3,4-Dihydroxy-9,10-secoandrosta-1,3,5(10)-triene-9,17-dione. 3-Hydroxy-9,10-secoandrosta-1,3,5(10)-triene-9,17-dione + Reduced FMN + Oxygen <=> 3,4-Dihydroxy-9,10-secoandrosta-1,3,5(10)-triene-9,17-dione + FMN + H2O (R09819, EC 1.14.14.12). Catalysed by 3-hydroxy-9,10-secoandrosta-1,3,5(10)-triene-9,17-dione monooxygenase: ACTOB_004119; 3-hydroxy-9,10-secoandrosta-1,3,5(10)-triene-9,17-dione monooxygenase reductase component: ACTOB_004122.
- 3,4-Dihydroxy-9,10-secoandrosta-1,3,5(10)-triene-9,17-dione <=> 3-Hydroxy-5,9,17-trioxo-4,5:9,10-disecoandrosta-1(10),2-dien-4-oate. 3,4-Dihydroxy-9,10-secoandrosta-1,3,5(10)-triene-9,17-dione + Oxygen <=> 3-Hydroxy-5,9,17-trioxo-4,5:9,10-disecoandrosta-1(10),2-dien-4-oate (R04597, EC 1.13.11.25). Catalysed by 3,4-dihydroxy-9,10-secoandrosta-1,3,5(10)-triene-9,17-dione 4,5-dioxygenase: ACTOB_004121.
- 3-Hydroxy-5,9,17-trioxo-4,5:9,10-disecoandrosta-1(10),2-dien-4-oate <=> 3-[(3aS,4S,7aS)-7a-Methyl-1,5-dioxo-octahydro-1H-inden-4-yl]propanoate. 3-Hydroxy-5,9,17-trioxo-4,5:9,10-disecoandrosta-1(10),2-dien-4-oate + H2O <=> 3-[(3aS,4S,7aS)-7a-Methyl-1,5-dioxo-octahydro-1H-inden-4-yl]propanoate + (2Z,4Z)-2-Hydroxyhexa-2,4-dienoate (R09883, EC 3.7.1.17). Catalysed by 4,5:9,10-diseco-3-hydroxy-5,9,17-trioxoandrosta-1(10),2-diene-4-oate hydrolase: ACTOB_004120.
- 3-[(3aS,4S,7aS)-7a-Methyl-1,5-dioxo-octahydro-1H-inden-4-yl]propanoate <=> 3-[(3aS,4S,7aS)-7a-Methyl-1,5-dioxo-octahydro-1H-inden-4-yl]propanoyl-CoA. ATP + 3-[(3aS,4S,7aS)-7a-Methyl-1,5-dioxo-octahydro-1H-inden-4-yl]propanoate + CoA <=> AMP + Diphosphate + 3-[(3aS,4S,7aS)-7a-Methyl-1,5-dioxo-octahydro-1H-inden-4-yl]propanoyl-CoA (R10769, EC 6.2.1.41). Catalysed by HIP---CoA ligase: ACTOB_004132.
- Thymine <=> Thymidine. Thymidine + Orthophosphate <=> Thymine + 2-Deoxy-D-ribose 1-phosphate (R01570, EC 2.4.2.4). Catalysed by thymidine phosphorylase: ACTOB_008103.
- Thymidine <=> dTMP. ATP + Thymidine <=> ADP + dTMP (R01567, EC 2.7.1.21). Catalysed by thymidine kinase: ACTOB_006143, ACTOB_008559.
- dTTP <=> dTMP. dTTP + H2O <=> dTMP + Diphosphate (R11323, EC 3.6.1.-). Catalysed by nucleoside triphosphate pyrophosphatase: ACTOB_008060.
- Thymidine <=> dTMP. dTMP + H2O <=> Thymidine + Orthophosphate (R01569, EC 3.1.3.5). Catalysed by 5'-nucleotidase: ACTOB_000725; 5'-nucleotidase: ACTOB_001876; 5'/3'-nucleotidase: ACTOB_001471, surE.
- 7,8-Diaminononanoate <=> 8-Amino-7-(carboxyamino)nonanoate. 7,8-Diaminononanoate + CO2 <=> 8-Amino-7-(carboxyamino)nonanoate (R12933, EC 6.3.3.3). Catalysed by dethiobiotin synthetase: bioD.
- 3-Hydroxypimeloyl-CoA <=> 3-Oxopimeloyl-CoA. 3-Hydroxypimeloyl-CoA + NAD+ <=> 3-Oxopimeloyl-CoA + NADH + H+ (R05305, EC 1.1.1.35). Catalysed by 3-hydroxyacyl-CoA dehydrogenase / enoyl-CoA hydratase / 3-hydroxybutyryl-CoA epimerase: ACTOB_002505.
- 3-Oxopimeloyl-CoA <=> Glutaryl-CoA. 3-Oxopimeloyl-CoA + CoA <=> Glutaryl-CoA + Acetyl-CoA (R05586, EC 2.3.1.16). Catalysed by acetyl-CoA acyltransferase: ACTOB_004136, ACTOB_004182, ACTOB_004583, ACTOB_007377.
- Biotin <=> Biotinyl-5'-AMP. ATP + Biotin <=> Diphosphate + Biotinyl-5'-AMP (R01074, EC 6.3.4.15). Catalysed by BirA family transcriptional regulator, biotin operon repressor / biotin---[acetyl-CoA-carboxylase] ligase: ACTOB_008050.
- Biotinyl-5'-AMP <=> Holo-[carboxylase]. Biotinyl-5'-AMP + Apo-[carboxylase] <=> AMP + Holo-[carboxylase] (R05145, EC 6.3.4.15). Catalysed by BirA family transcriptional regulator, biotin operon repressor / biotin---[acetyl-CoA-carboxylase] ligase: ACTOB_008050.
- Urea <=> HCO3-. Urea + 2 H2O <=> HCO3- + 2 Ammonia (R13420, EC 3.5.1.5). Catalysed by urease subunit alpha: ACTOB_006780; urease subunit beta: ACTOB_006779; urease subunit gamma: ACTOB_006778.
- HCO3- <=> CO2. HCO3- + H+ <=> CO2 + H2O (R10092, EC 4.2.1.1). Catalysed by carbonic anhydrase: ACTOB_001476, ACTOB_007155.
- ADP-glucose <=> alpha-Maltose 1-phosphate. ADP-glucose + D-Glucose 1-phosphate <=> ADP + alpha-Maltose 1-phosphate (R11530, EC 2.4.1.342). Catalysed by alpha-maltose-1-phosphate synthase: glgA (ACTOB_005626).
- alpha-Maltose 1-phosphate <=> Amylose. alpha-Maltose 1-phosphate + Amylose(n) <=> Orthophosphate + Amylose(n+2) (R09994, EC 2.4.99.16). Catalysed by starch synthase (maltosyl-transferring): ACTOB_005873.
- Starch <=> alpha-D-Glucose. Starch + H2O <=> D-Glucose + Starch (R01790, EC 3.2.1.3). Catalysed by glucoamylase: ACTOB_002381.
- Starch <=> Dextrin. Starch <=> Dextrin + Maltose (R02112, EC 3.2.1.1, 3.2.1.133). Catalysed by alpha-amylase: ACTOB_006208; cyclomaltodextrinase / maltogenic alpha-amylase / neopullulanase: ACTOB_002543; maltose alpha-D-glucosyltransferase / alpha-amylase: treS (ACTOB_004787), treS (ACTOB_005874), ACTOB_007784.
- Cyclomaltodextrin <=> Maltodextrin. Cyclomaltodextrin + H2O <=> Maltodextrin (R03122, EC 3.2.1.54). Catalysed by cyclomaltodextrinase / maltogenic alpha-amylase / neopullulanase: ACTOB_002543.
- Maltodextrin <=> Maltose. Maltodextrin + H2O <=> Maltose (R11262, EC 3.2.1.1, 3.2.1.133). Catalysed by alpha-amylase: ACTOB_006208; cyclomaltodextrinase / maltogenic alpha-amylase / neopullulanase: ACTOB_002543; maltose alpha-D-glucosyltransferase / alpha-amylase: treS, ACTOB_007784.
- Maltose <=> D-Glucose. Maltose + H2O <=> 2 D-Glucose (R00028, EC 3.2.1.20). Catalysed by alpha-glucosidase: ACTOB_001079, ACTOB_002528, ACTOB_002581, ACTOB_006671, ACTOB_007145.
- Maltose <=> alpha,alpha-Trehalose (R01557, EC 5.4.99.16). Catalysed by maltose alpha-D-glucosyltransferase / alpha-amylase: treS, ACTOB_007784.
- Maltose <=> D-Glucose. Amylose + n D-Glucose <=> n Maltose (R05196, EC 2.4.1.25). Catalysed by 4-alpha-glucanotransferase: malQ.
- Maltose <=> alpha-Maltose 1-phosphate. ATP + Maltose <=> ADP + alpha-Maltose 1-phosphate (R09945, EC 2.7.1.175). Catalysed by maltokinase: ACTOB_004786, ACTOB_005875.
- 4a-Hydroxytetrahydrobiopterin <=> Dihydrobiopterin. 4a-Hydroxytetrahydrobiopterin <=> Dihydrobiopterin + H2O (R04734, EC 4.2.1.96). Catalysed by 4a-hydroxytetrahydrobiopterin dehydratase: ACTOB_005687, ACTOB_008012, ACTOB_008715.
- Tetrahydrobiopterin <=> 7,8-Dihydrobiopterin. Tetrahydrobiopterin + NADP+ <=> 7,8-Dihydrobiopterin + NADPH + H+ (R11765, EC 1.5.1.3). Catalysed by dihydrofolate reductase: ACTOB_007366.
- O-Acetyl-L-serine <=> S-Sulfo-L-cysteine. O-Acetyl-L-serine + Thiosulfate <=> S-Sulfo-L-cysteine + Acetate (R03132, EC 2.5.1.144). Catalysed by S-sulfo-L-cysteine synthase (O-acetyl-L-serine-dependent): ACTOB_006314.
- Naringenin 7-O-beta-D-glucoside <=> Naringin. Naringin + H2O <=> Naringenin 7-O-beta-D-glucoside + beta-L-Rhamnose (R13064, EC 3.2.1.40). Catalysed by alpha-L-rhamnosidase: ACTOB_002994.
- Naringenin <=> Naringenin 7-O-beta-D-glucoside. Naringenin 7-O-beta-D-glucoside + H2O <=> Naringenin + beta-D-Glucose (R13081, EC 3.2.1.21). Catalysed by beta-glucosidase: ACTOB_001033, ACTOB_001292, ACTOB_001916, ACTOB_002348, ACTOB_002429, ACTOB_003772, ACTOB_006699; beta-glucosidase: ACTOB_000325, ACTOB_004372, ACTOB_006965, ACTOB_008277.
- Tyramine <=> 4-Hydroxyphenylacetaldehyde. Tyramine + H2O + Oxygen <=> 4-Hydroxyphenylacetaldehyde + Ammonia + Hydrogen peroxide (R02382, EC 1.4.3.21). Catalysed by primary-amine oxidase: ACTOB_005465.
- L-2,4-Diaminobutanoate <=> 1,3-Diaminopropane. L-2,4-Diaminobutanoate <=> 1,3-Diaminopropane + CO2 (R07650, EC 4.1.1.86). Catalysed by L-2,4-diaminobutyrate decarboxylase: ACTOB_005074.
- 1,3-Diaminopropane <=> 3-Aminopropanal. 1,3-Diaminopropane + Oxygen + H2O <=> 3-Aminopropanal + Ammonia + Hydrogen peroxide (R03139, EC 1.4.3.21). Catalysed by primary-amine oxidase: ACTOB_005465.
- (S)-4-Hydroxymandelonitrile <=> Dhurrin. Dhurrin + H2O <=> (S)-4-Hydroxymandelonitrile + beta-D-Glucose (R10035, EC 3.2.1.21). Catalysed by beta-glucosidase: ACTOB_001033, ACTOB_001292, ACTOB_001916, ACTOB_002348, ACTOB_002429, ACTOB_003772, ACTOB_006699; beta-glucosidase: ACTOB_000325, ACTOB_004372, ACTOB_006965, ACTOB_008277.
- Sphinganine 1-phosphate <=> Ethanolamine phosphate. Sphinganine 1-phosphate <=> Ethanolamine phosphate + Hexadecanal (R02464, EC 4.1.2.27). Catalysed by sphinganine-1-phosphate aldolase: ACTOB_000561.
- N-Acylsphingosine <=> Glucosylceramide. Glucosylceramide + H2O <=> D-Glucose + N-Acylsphingosine (R01498, EC 3.2.1.45). Catalysed by glucosylceramidase: ACTOB_000861, ACTOB_000862, ACTOB_006391.
- Galactosylceramide <=> GM4. Galactosylceramide + N-Acetylneuraminate <=> GM4 + H2O (R04018, EC 3.2.1.18). Catalysed by sialidase-1: ACTOB_004054.
- Reduced FMN <=> FMN. Reduced FMN + NADP+ <=> FMN + NADPH + H+ (R05706, EC 1.5.1.38). Catalysed by FMN reductase: ACTOB_002721, ACTOB_007108.
- Reduced FMN <=> Dimethylbenzimidazole. Reduced FMN + Oxygen <=> Dimethylbenzimidazole + D-Erythrose 4-phosphate + H2O (R09083, EC 1.13.11.79). Catalysed by 5,6-dimethylbenzimidazole synthase: bluB (ACTOB_002883).
- Reduced FMN <=> Prenylated FMNH2. Dimethylallyl phosphate + Reduced FMN <=> Prenylated FMNH2 + Orthophosphate (R11225, EC 2.5.1.129). Catalysed by flavin prenyltransferase: ACTOB_000199.
- Formaldehyde <=> Formate. Formaldehyde + NAD+ + H2O <=> Formate + NADH + H+ (R00604, EC 1.2.1.46). Catalysed by glutathione-independent formaldehyde dehydrogenase: fdhA (ACTOB_006235).
- S-(Hydroxymethyl)glutathione <=> S-Formylglutathione. S-(Hydroxymethyl)glutathione + NAD+ <=> S-Formylglutathione + NADH + H+ (R06983, EC 1.1.1.284). Catalysed by S-(hydroxymethyl)glutathione dehydrogenase / alcohol dehydrogenase: ACTOB_004204, ACTOB_008007.
- S-Formylglutathione <=> Formate. S-Formylglutathione + H2O <=> Formate + Glutathione (R00527, EC 3.1.2.12). Catalysed by S-formylglutathione hydrolase: ACTOB_005597.
- dTDP-3-amino-2,3,6-trideoxy-C-methyl-D-erythro-hexopyranos-4-ulose <=> dTDP-L-4-oxovancosamine (R06628, EC 5.1.3.-). Catalysed by 5-epimerase: rfbC.
- Dopamine <=> 3,4-Dihydroxyphenylacetaldehyde. Dopamine + H2O + Oxygen <=> 3,4-Dihydroxyphenylacetaldehyde + Ammonia + Hydrogen peroxide (R04300, EC 1.4.3.21). Catalysed by primary-amine oxidase: ACTOB_005465.
- 5-Oxoproline <=> L-Glutamate. ATP + 5-Oxoproline + 2 H2O <=> ADP + Orthophosphate + L-Glutamate (R00251, EC 3.5.2.9). Catalysed by 5-oxoprolinase (ATP-hydrolysing) subunit A: ACTOB_000075.
- Propanoate <=> Propanoyl-CoA. ATP + Propanoate + CoA <=> AMP + Diphosphate + Propanoyl-CoA (R00925, EC 6.2.1.1, 6.2.1.17). Catalysed by acetyl-CoA synthetase: acs, ACTOB_007318; propionyl-CoA synthetase: ACTOB_002513.
- Propanoate <=> Propanoyl phosphate. ATP + Propanoate <=> ADP + Propanoyl phosphate (R01353, EC 2.7.2.1). Catalysed by acetate kinase: ACTOB_007817.
- D-Tagatose 6-phosphate <=> D-Tagatose 1,6-bisphosphate. D-Tagatose 6-phosphate + ATP <=> D-Tagatose 1,6-bisphosphate + ADP (R03236, EC 2.7.1.11). Catalysed by ATP-dependent phosphofructokinase / diphosphate-dependent phosphofructokinase: ACTOB_001653.
- myo-Inositol 4-phosphate <=> myo-Inositol. myo-Inositol 4-phosphate + H2O <=> myo-Inositol + Orthophosphate (R01186, EC 3.1.3.25). Catalysed by myo-inositol-1(or 4)-monophosphatase: ACTOB_001113, ACTOB_002464, ACTOB_003332, ACTOB_003866, ACTOB_004141, ACTOB_007400.
- Glycerone <=> Glycerone phosphate. Phosphoenolpyruvate + Glycerone <=> Pyruvate + Glycerone phosphate (R01012, EC 2.7.1.121). Catalysed by phosphoenolpyruvate---glycerone phosphotransferase subunit DhaK: dhaK (ACTOB_006063); phosphoenolpyruvate---glycerone phosphotransferase subunit DhaL: dhaL (ACTOB_006062).
- 4-Aminobutyraldehyde <=> 4-Aminobutanoate. 4-Aminobutyraldehyde + NADP+ + H2O <=> 4-Aminobutanoate + NADPH + H+ (R01986, EC 1.2.1.3). Catalysed by aldehyde dehydrogenase (NAD+): ACTOB_004188, ACTOB_008008, ACTOB_008091.
- 4-Aminobutyraldehyde <=> 4-Aminobutanoate. 4-Aminobutyraldehyde + NAD+ + H2O <=> 4-Aminobutanoate + NADH + H+ (R02549, EC 1.2.1.3). Catalysed by aldehyde dehydrogenase (NAD+): ACTOB_004188, ACTOB_008008, ACTOB_008091.
- N-Methylputrescine <=> 1-Methylpyrrolinium. N-Methylputrescine + Oxygen + H+ <=> 1-Methylpyrrolinium + Hydrogen peroxide + Ammonia (R04027, EC 1.4.3.21). Catalysed by primary-amine oxidase: ACTOB_005465.
- 3,4-Dihydroxymandelaldehyde <=> 3,4-Dihydroxyphenylethyleneglycol. 3,4-Dihydroxyphenylethyleneglycol + NAD+ <=> 3,4-Dihydroxymandelaldehyde + NADH + H+ (R04880, EC 1.1.1.1). Catalysed by S-(hydroxymethyl)glutathione dehydrogenase / alcohol dehydrogenase: ACTOB_004204, ACTOB_008007; acetaldehyde dehydrogenase / alcohol dehydrogenase: adhE; alcohol dehydrogenase, propanol-preferring: ACTOB_003811, ACTOB_004169.
- L-Glutamate 5-semialdehyde <=> L-Glutamate. L-Glutamate 5-semialdehyde + NAD+ + H2O <=> L-Glutamate + NADH + H+ (R00245, EC 1.2.1.88). Catalysed by 1-pyrroline-5-carboxylate dehydrogenase: pruA; RHH-type transcriptional regulator, proline utilization regulon repressor / proline dehydrogenase / delta 1-pyrroline-5-carboxylate dehydrogenase: ACTOB_006042.
- 3'-Phosphoadenylyl sulfate <=> Adenylyl sulfate. 3'-Phosphoadenylyl sulfate + H2O <=> Adenylyl sulfate + Orthophosphate (R00508, EC 3.1.3.7). Catalysed by 3'(2'), 5'-bisphosphate nucleotidase: ACTOB_008121; bifunctional oligoribonuclease and PAP phosphatase NrnA: ACTOB_007496.
- Parapyruvate <=> Pyruvate. Parapyruvate <=> 2 Pyruvate (R00008, EC 4.1.3.17). Catalysed by 4-hydroxy-4-methyl-2-oxoglutarate aldolase: ACTOB_006046, ACTOB_006184.
- D-Galactose <=> D-Galactonate. D-Galactose + Oxygen + H2O <=> D-Galactonate + Hydrogen peroxide (R01098, EC 1.1.3.9). Catalysed by galactose oxidase: ACTOB_002618.
- D-Galactose <=> D-Tagatose (R13545, EC 5.3.1.4). Catalysed by L-arabinose isomerase: araA.
- Arabinan <=> L-Arabinose. Arabinan + H2O <=> Arabinan + L-Arabinose (R01762, EC 3.2.1.55). Catalysed by alpha-L-arabinofuranosidase: ACTOB_004231, ACTOB_007297; arabinoxylan arabinofuranohydrolase: ACTOB_004237; non-reducing end alpha-L-arabinofuranosidase: ACTOB_000847, ACTOB_004399, ACTOB_004406, ACTOB_006532.
- Raffinose <=> Sucrose. Raffinose + H2O <=> D-Galactose + Sucrose (R01103, EC 3.2.1.22). Catalysed by alpha-galactosidase: ACTOB_002758, ACTOB_004236, ACTOB_007013.
- Melibiose <=> D-Glucose. Melibiose + H2O <=> D-Galactose + D-Glucose (R01101, EC 3.2.1.22). Catalysed by alpha-galactosidase: ACTOB_002758, ACTOB_004236, ACTOB_007013.
- D-Gal alpha 1->6D-Gal alpha 1->6D-Glucose <=> D-Galactose. D-Gal alpha 1->6D-Gal alpha 1->6D-Glucose + H2O <=> D-Galactose + Melibiose (R05549, EC 3.2.1.22). Catalysed by alpha-galactosidase: ACTOB_002758, ACTOB_004236, ACTOB_007013.
- Raffinose <=> Stachyose. Stachyose + H2O <=> Raffinose + D-Galactose (R03634, EC 3.2.1.22). Catalysed by alpha-galactosidase: ACTOB_002758, ACTOB_004236, ACTOB_007013.
- sn-Glycerol 3-phosphate <=> Glycerol. sn-Glycerol 3-phosphate + H2O <=> Glycerol + Orthophosphate (R00841, EC 3.1.3.21). Catalysed by glycerol-1-phosphatase: ACTOB_006627.
- sn-Glycerol 3-phosphate <=> Glycerone phosphate. sn-Glycerol 3-phosphate + NAD+ <=> Glycerone phosphate + NADH + H+ (R00842, EC 1.1.1.94). Catalysed by glycerol-3-phosphate dehydrogenase (NAD(P)+): ACTOB_004867, ACTOB_005585, ACTOB_007619.
- sn-Glycerol 3-phosphate <=> Glycerone phosphate. sn-Glycerol 3-phosphate + NADP+ <=> Glycerone phosphate + NADPH + H+ (R00844, EC 1.1.1.94). Catalysed by glycerol-3-phosphate dehydrogenase (NAD(P)+): ACTOB_004867, ACTOB_005585, ACTOB_007619.
- sn-Glycerol 3-phosphate <=> Glycerol. ATP + Glycerol <=> ADP + sn-Glycerol 3-phosphate (R00847, EC 2.7.1.30). Catalysed by glycerol kinase: glpK (ACTOB_006211), glpK (ACTOB_006214).
- sn-Glycerol 3-phosphate <=> Glycerone phosphate. sn-Glycerol 3-phosphate + FAD <=> Glycerone phosphate + FADH2 (R00848, EC 1.1.5.3). Catalysed by glycerol-3-phosphate dehydrogenase: ACTOB_006210, ACTOB_008319.
- 1,2-Diacyl-sn-glycerol <=> Phosphatidate. ATP + 1,2-Diacyl-sn-glycerol <=> ADP + Phosphatidate (R02240, EC 2.7.1.107). Catalysed by diacylglycerol kinase (ATP): ACTOB_005763.
- N-Acetyl-D-glucosamine 6-phosphate <=> D-Glucosamine 6-phosphate. N-Acetyl-D-glucosamine 6-phosphate + H2O <=> D-Glucosamine 6-phosphate + Acetate (R02059, EC 3.5.1.25). Catalysed by N-acetylglucosamine-6-phosphate deacetylase: nagA (ACTOB_008336).
- N-Acetyl-D-glucosamine 6-phosphate <=> N-Acetylmuramic acid 6-phosphate. (R)-Lactate + N-Acetyl-D-glucosamine 6-phosphate <=> N-Acetylmuramic acid 6-phosphate + H2O (R08555, EC 4.2.1.126). Catalysed by N-acetylmuramic acid 6-phosphate etherase: murQ (ACTOB_003251).
- cis-4-Hydroxy-D-proline <=> 1-Pyrroline-4-hydroxy-2-carboxylate. cis-4-Hydroxy-D-proline + Oxygen <=> 1-Pyrroline-4-hydroxy-2-carboxylate + Hydrogen peroxide (R04221, EC 1.4.3.3). Catalysed by D-amino-acid oxidase: ACTOB_007053, ACTOB_007446.
- Phytic acid <=> D-myo-Inositol 1,2,4,5,6-pentakisphosphate. Phytic acid + H2O <=> D-myo-Inositol 1,2,4,5,6-pentakisphosphate + Orthophosphate (R03371, EC 3.1.3.8). Catalysed by 3-phytase: ACTOB_000153.
- Lactosylceramide <=> Globotriaosylceramide. H2O + Globotriaosylceramide <=> D-Galactose + Lactosylceramide (R05961, EC 3.2.1.22). Catalysed by alpha-galactosidase: ACTOB_002758, ACTOB_004236, ACTOB_007013.
- Globotriaosylceramide <=> Globoside. H2O + Globoside <=> N-Acetyl-D-galactosamine + Globotriaosylceramide (R05963, EC 3.2.1.52). Catalysed by hexosaminidase: ACTOB_001055, ACTOB_004421, ACTOB_006772, ACTOB_008467.
- GM3 <=> GM2. GM2 + H2O <=> GM3 + N-Acetyl-D-galactosamine (R06004, EC 3.2.1.52). Catalysed by hexosaminidase: ACTOB_001055, ACTOB_004421, ACTOB_006772, ACTOB_008467.
- Pectate <=> 4-(4-Deoxy-alpha-D-gluc-4-enuronosyl)-D-galacturonate. Pectate <=> 4-(4-Deoxy-alpha-D-gluc-4-enuronosyl)-D-galacturonate + Pectate (R02361, EC 4.2.2.2). Catalysed by pectate lyase: ACTOB_001074, ACTOB_003026, ACTOB_005525, ACTOB_005936; pectate lyase: ACTOB_000185, ACTOB_006679, ACTOB_007121.
- CDP-diacylglycerol <=> Phosphatidylglycerophosphate. CDP-diacylglycerol + sn-Glycerol 3-phosphate <=> CMP + Phosphatidylglycerophosphate (R01801, EC 2.7.8.5). Catalysed by CDP-diacylglycerol---glycerol-3-phosphate 3-phosphatidyltransferase: pgsA (ACTOB_007471).
- CDP-diacylglycerol + Phosphatidylglycerol <=> Cardiolipin. Phosphatidylglycerol + CDP-diacylglycerol <=> Cardiolipin + CMP (R02030, EC 2.7.8.41). Catalysed by cardiolipin synthase (CMP-forming): ACTOB_005612.
- D-Glucose 6-phosphate <=> D-Glucose. ATP + D-Glucose <=> ADP + D-Glucose 6-phosphate (R00299, EC 2.7.1.2). Catalysed by glucokinase: ACTOB_001640, ACTOB_005643, ACTOB_008335.
- D-Glucose 6-phosphate <=> D-Fructose 6-phosphate (R00771, EC 5.3.1.9). Catalysed by glucose-6-phosphate isomerase: pgi; glucose/mannose-6-phosphate isomerase: ACTOB_000889.
- D-Glucose 6-phosphate <=> 1D-myo-Inositol 3-phosphate (R07324, EC 5.5.1.4). Catalysed by myo-inositol-1-phosphate synthase: ACTOB_008747.
- D-Ornithine <=> 5-Amino-2-oxopentanoic acid. D-Ornithine + H2O + Oxygen <=> 5-Amino-2-oxopentanoic acid + Ammonia + Hydrogen peroxide (R02457, EC 1.4.3.3). Catalysed by D-amino-acid oxidase: ACTOB_007053, ACTOB_007446.
- Lactosylceramide sulfate <=> Gangliotriaosylceramide-II3 sulfate. Gangliotriaosylceramide-II3 sulfate + H2O <=> Lactosylceramide sulfate + N-Acetyl-D-galactosamine (R12963, EC 3.2.1.52). Catalysed by hexosaminidase: ACTOB_001055, ACTOB_004421, ACTOB_006772, ACTOB_008467.
- Glutathione <=> Cys-Gly. Glutathione + H2O <=> Cys-Gly + L-Glutamate (R00494, EC 3.4.19.13). Catalysed by gamma-glutamyltranspeptidase / glutathione hydrolase: ACTOB_000559, ggt (ACTOB_006925).
- Cys-Gly <=> Glycine + L-Cysteine. Cys-Gly + H2O <=> L-Cysteine + Glycine (R00899, EC 3.4.11.1, 3.4.11.2). Catalysed by leucyl aminopeptidase: ACTOB_001590, ACTOB_008180; aminopeptidase N: pepN (ACTOB_001156), pepN (ACTOB_001219).
- Glutathione <=> (5-L-Glutamyl)-L-amino acid. Glutathione + L-Amino acid <=> Cys-Gly + (5-L-Glutamyl)-L-amino acid (R01262, EC 2.3.2.2). Catalysed by gamma-glutamyltranspeptidase / glutathione hydrolase: ACTOB_000559, ggt.
- R-S-Glutathione <=> R-S-Cysteinylglycine. R-S-Glutathione + H2O <=> R-S-Cysteinylglycine + L-Glutamate (R03916, EC 2.3.2.2). Catalysed by gamma-glutamyltranspeptidase / glutathione hydrolase: ACTOB_000559, ggt.
- R-S-Cysteinylglycine <=> S-Substituted L-cysteine. R-S-Cysteinylglycine + H2O <=> S-Substituted L-cysteine + Glycine (R04951, EC 3.4.11.1, 3.4.11.2). Catalysed by leucyl aminopeptidase: ACTOB_001590, ACTOB_008180; aminopeptidase N: pepN.
- Glutathione disulfide <=> Glutathione. Hydrogen peroxide + 2 Glutathione <=> Glutathione disulfide + 2 H2O (R00274, EC 1.11.1.9). Catalysed by glutathione peroxidase: ACTOB_006511.
- L-Fucose <=> L-Fucono-1,5-lactone. L-Fucose + NAD+ <=> L-Fucono-1,5-lactone + NADH + H+ (R08926, EC 1.1.1.122). Catalysed by D-threo-aldose 1-dehydrogenase: ACTOB_004516.
- L-Fucono-1,5-lactone <=> L-Fuconate. L-Fucono-1,5-lactone + H2O <=> L-Fuconate (R10689, EC 3.1.1.120). Catalysed by L-fucono-1,5-lactonase: ACTOB_004515, ACTOB_004792.
- Nitroalkane <=> Nitrite. Ethylnitronate + Oxygen + Reduced FMN <=> Acetaldehyde + Nitrite + FMN + H2O (R00025, EC 1.13.12.16). Catalysed by nitronate monooxygenase: ACTOB_002071.
- Peptide <=> L-Proline. Peptide + H2O <=> L-Proline + Peptide (R00135, EC 3.4.11.5). Catalysed by proline iminopeptidase: pip (ACTOB_005600).
- 4-Carboxy-4-hydroxy-2-oxoadipate <=> Oxaloacetate. 4-Carboxy-4-hydroxy-2-oxoadipate <=> Oxaloacetate + Pyruvate (R00350, EC 4.1.3.17). Catalysed by 4-hydroxy-4-methyl-2-oxoglutarate aldolase: ACTOB_006046, ACTOB_006184.
- 4-Hydroxy-2-oxoglutarate <=> Glyoxylate. 4-Hydroxy-2-oxoglutarate <=> Pyruvate + Glyoxylate (R00470, EC 4.1.3.42). Catalysed by 2-dehydro-3-deoxyphosphogluconate aldolase / (4S)-4-hydroxy-2-oxoglutarate aldolase: ACTOB_007128.
- L-Asparagine <=> L-Aspartate. ATP + L-Aspartate + L-Glutamine + H2O <=> AMP + Diphosphate + L-Asparagine + L-Glutamate (R00578, EC 6.3.5.4). Catalysed by asparagine synthase (glutamine-hydrolysing): ACTOB_003652, asnB (ACTOB_003773), asnB (ACTOB_005601), ACTOB_007158.
- ITP <=> IMP. ITP + H2O <=> IMP + Diphosphate (R00720, EC 3.6.1.66). Catalysed by XTP/dITP diphosphohydrolase: rdgB.
- ITP <=> IDP. ATP + IDP <=> ADP + ITP (R00722, EC 2.7.4.6). Catalysed by nucleoside-diphosphate kinase: ndk.
- Ethanol <=> Acetaldehyde. Ethanol + NADP+ <=> Acetaldehyde + NADPH + H+ (R00746, EC 1.1.1.2). Catalysed by alcohol dehydrogenase (NADP+): ACTOB_003383.
- Ethanol <=> Acetaldehyde. Ethanol + NAD+ <=> Acetaldehyde + NADH + H+ (R00754, EC 1.1.1.1). Catalysed by S-(hydroxymethyl)glutathione dehydrogenase / alcohol dehydrogenase: ACTOB_004204, ACTOB_008007; acetaldehyde dehydrogenase / alcohol dehydrogenase: adhE; alcohol dehydrogenase, propanol-preferring: ACTOB_003811, ACTOB_004169.
- D-Sorbitol <=> D-Fructose. D-Sorbitol + NAD+ <=> D-Fructose + NADH + H+ (R00875, EC 1.1.1.14). Catalysed by L-iditol 2-dehydrogenase: ACTOB_006638.
- Dolichyl phosphate D-mannose <=> GDP-mannose + Dolichyl phosphate. GDP-mannose + Dolichyl phosphate <=> GDP + Dolichyl phosphate D-mannose (R01009, EC 2.4.1.83). Catalysed by dolichol-phosphate mannosyltransferase: ACTOB_002935.
- D-Ribose <=> D-Ribose 5-phosphate. ATP + D-Ribose <=> ADP + D-Ribose 5-phosphate (R01051, EC 2.7.1.15). Catalysed by ribokinase: ACTOB_004986, ACTOB_007691.
- Histamine <=> L-Histidine. L-Histidine <=> Histamine + CO2 (R01167, EC 4.1.1.22). Catalysed by histidine decarboxylase: ACTOB_003654.
- Butanal <=> Butanoyl-CoA. Butanal + CoA + NAD+ <=> Butanoyl-CoA + NADH + H+ (R01172, EC 1.2.1.10). Catalysed by acetaldehyde dehydrogenase / alcohol dehydrogenase: adhE; acetaldehyde dehydrogenase: ACTOB_004114.
- 2-Oxosuccinamate <=> Oxaloacetate. 2-Oxosuccinamate + H2O <=> Oxaloacetate + Ammonia (R00348, EC 3.5.1.3). Catalysed by omega-amidase: ACTOB_005589.
- 1,4-beta-D-Xylan <=> D-Xylose. D-Xylose + 1,4-beta-D-Xylan <=> 1,4-beta-D-Xylan + H2O (R01433, EC 3.2.1.37). Catalysed by xylan 1,4-beta-xylosidase: ACTOB_002521, ACTOB_004232.
- D-Xylose <=> D-Xylulose (R01432, EC 5.3.1.5). Catalysed by xylose isomerase: xylA.
- D-Xylose <=> Xylitol. Xylitol + Oxygen <=> D-Xylose + Hydrogen peroxide (R07152, EC 1.1.3.41). Catalysed by alditol oxidase: ACTOB_001044.
- Cob(I)alamin <=> Cobamide coenzyme. ATP + Cob(I)alamin <=> Triphosphate + Cobamide coenzyme (R01492, EC 2.5.1.17). Catalysed by cob(I)alamin adenosyltransferase: ACTOB_007722; cob(I)alamin adenosyltransferase: cobO.
- Deoxycytidine <=> dCMP. dCMP + H2O <=> Deoxycytidine + Orthophosphate (R01664, EC 3.1.3.5). Catalysed by 5'-nucleotidase: ACTOB_000725; 5'-nucleotidase: ACTOB_001876; 5'/3'-nucleotidase: ACTOB_001471, surE.
- Pyridoxal <=> Pyridoxine. Pyridoxine + NADP+ <=> Pyridoxal + NADPH + H+ (R01708, EC 1.1.1.65). Catalysed by pyridoxine 4-dehydrogenase: ACTOB_001307, ACTOB_005121.
- Pyridoxal <=> Pyridoxamine. Pyridoxamine + H2O + Oxygen <=> Pyridoxal + Ammonia + Hydrogen peroxide (R01710, EC 1.4.3.5). Catalysed by pyridoxamine 5'-phosphate oxidase: pdxH.
- Pyridoxal <=> Pyridoxine. Pyridoxine + Oxygen <=> Pyridoxal + Hydrogen peroxide (R01711, EC 1.4.3.5). Catalysed by pyridoxamine 5'-phosphate oxidase: pdxH.
- (R)-S-Lactoylglutathione <=> (R)-Lactate. (R)-S-Lactoylglutathione + H2O <=> Glutathione + (R)-Lactate (R01736, EC 3.1.2.6). Catalysed by hydroxyacylglutathione hydrolase: ACTOB_006794.
